Pathway: Porphyrin metabolism - Yersinia pseudotuberculosis EP2/+
KEGG pathway ypr00860
Organism: Yersinia pseudotuberculosis EP2/+ (Prokaryotes > Bacteria > Enterobacteria > Yersinia)
Derived from the reference map by orthology, which does not show that the pathway is active here.
Class: Metabolism > Metabolism of cofactors and vitamins

[Heme biosynthesis, plants and bacteria, glutamate => heme (module M00121, complete in this genome)]
1) L-Glutamate => L-Glutamyl-tRNA(Glu). tRNA(Glu) + L-Glutamate + ATP <=> L-Glutamyl-tRNA(Glu) + Diphosphate + AMP (R05578, EC 6.1.1.17). Catalysed by glutamyl-tRNA synthetase: gltX (BZ20_3497).
2) L-Glutamyl-tRNA(Glu) => (S)-4-Amino-5-oxopentanoate. L-Glutamyl-tRNA(Glu) + NADPH + H+ <=> (S)-4-Amino-5-oxopentanoate + tRNA(Glu) + NADP+ (R04109, EC 1.2.1.70). Catalysed by glutamyl-tRNA reductase: hemA (BZ20_109).
3) (S)-4-Amino-5-oxopentanoate => 5-Aminolevulinate. 5-Aminolevulinate <=> (S)-4-Amino-5-oxopentanoate (R02272, EC 5.4.3.8). Catalysed by glutamate-1-semialdehyde 2,1-aminomutase: hemL (BZ20_1343).
4) 5-Aminolevulinate => Porphobilinogen. 2 5-Aminolevulinate <=> Porphobilinogen + 2 H2O (R00036, EC 4.2.1.24). Catalysed by porphobilinogen synthase: BZ20_1862.
5) Porphobilinogen => Hydroxymethylbilane. 4 Porphobilinogen + H2O <=> Hydroxymethylbilane + 4 Ammonia (R00084, EC 2.5.1.61). Catalysed by hydroxymethylbilane synthase: hemC (BZ20_1937).
6) Hydroxymethylbilane => Uroporphyrinogen III. Hydroxymethylbilane <=> Uroporphyrinogen III + H2O (R03165, EC 4.2.1.75). Catalysed by uroporphyrinogen-III synthase: BZ20_1938.
7) Uroporphyrinogen III => Coproporphyrinogen III. Uroporphyrinogen III <=> Coproporphyrinogen III + 4 CO2 (R03197, EC 4.1.1.37). Catalysed by uroporphyrinogen decarboxylase: hemE (BZ20_1820).
8) Coproporphyrinogen III => Protoporphyrinogen IX. Coproporphyrinogen III + Oxygen <=> Protoporphyrinogen IX + 2 CO2 + 2 H2O (R03220, EC 1.3.3.3). Catalysed by coproporphyrinogen III oxidase: BZ20_3453. Alternatively: Coproporphyrinogen III + 2 S-Adenosyl-L-methionine <=> Protoporphyrinogen IX + 2 CO2 + 2 L-Methionine + 2 5'-Deoxyadenosine (R06895, EC 1.3.98.3). Catalysed by oxygen-independent coproporphyrinogen III oxidase: hemN (BZ20_2100).
9) Protoporphyrinogen IX => Protoporphyrin. Protoporphyrinogen IX + 3 Quinone <=> Protoporphyrin + 3 Hydroquinone (R09489, EC 1.3.5.3). Catalysed by menaquinone-dependent protoporphyrinogen oxidase: BZ20_1853.
10) Protoporphyrin => Heme. Protoporphyrin + Fe2+ <=> Heme + 2 H+ (R00310, EC 4.98.1.1). Catalysed by protoporphyrin/coproporphyrin ferrochelatase: hemH (BZ20_1049).

[Siroheme biosynthesis, glutamyl-tRNA => siroheme (module M00846, complete in this genome)]
1) L-Glutamyl-tRNA(Glu) => (S)-4-Amino-5-oxopentanoate. Reaction R04109 (hemA), as in step 2 of module M00121.
2) (S)-4-Amino-5-oxopentanoate => 5-Aminolevulinate. Reaction R02272 (hemL), as in step 3 of module M00121.
3) 5-Aminolevulinate => Porphobilinogen. Reaction R00036 (BZ20_1862), as in step 4 of module M00121.
4) Porphobilinogen => Hydroxymethylbilane. Reaction R00084 (hemC), as in step 5 of module M00121.
5) Hydroxymethylbilane => Uroporphyrinogen III. Reaction R03165 (BZ20_1938), as in step 6 of module M00121.
6) Uroporphyrinogen III => Precorrin 2. 2 S-Adenosyl-L-methionine + Uroporphyrinogen III <=> 2 S-Adenosyl-L-homocysteine + Precorrin 2 (R03194, EC 2.1.1.107). Catalysed by uroporphyrin-III C-methyltransferase / precorrin-2 dehydrogenase / sirohydrochlorin ferrochelatase: cobA (BZ20_1321), cysG (BZ20_2352); uroporphyrin-III C-methyltransferase: BZ20_1939.
7) Precorrin 2 => Sirohydrochlorin. Precorrin 2 + NAD+ <=> Sirohydrochlorin + NADH + H+ (R03947, EC 1.3.1.76). Catalysed by uroporphyrin-III C-methyltransferase / precorrin-2 dehydrogenase / sirohydrochlorin ferrochelatase: cobA, cysG.
8) Sirohydrochlorin => Siroheme. Siroheme + 2 H+ <=> Fe2+ + Sirohydrochlorin (R02864, EC 4.99.1.4). Catalysed by uroporphyrin-III C-methyltransferase / precorrin-2 dehydrogenase / sirohydrochlorin ferrochelatase: cobA, cysG.

[Further reactions]
  Cob(II)yrinate a,c diamide => Adenosyl cobyrinate a,c diamide. 2 ATP + 2 Cob(II)yrinate a,c diamide + [Reduced NADPH---hemoprotein reductase] <=> 2 Triphosphate + 2 Adenosyl cobyrinate a,c diamide + [Oxidized NADPH---hemoprotein reductase] (R12184, EC 2.5.1.17). Catalysed by cob(I)alamin adenosyltransferase: cobO (BZ20_4115).
  Coproporphyrin III => Fe-coproporphyrin III. Fe-coproporphyrin III + 2 H+ <=> Coproporphyrin III + Fe2+ (R11329, EC 4.99.1.9). Catalysed by protoporphyrin/coproporphyrin ferrochelatase: hemH.
  Cob(I)yrinate a,c diamide => Adenosyl cobyrinate a,c diamide. Cob(I)yrinate a,c diamide + ATP <=> Adenosyl cobyrinate a,c diamide + Triphosphate (R05220, EC 2.5.1.17). Catalysed by cob(I)alamin adenosyltransferase: cobO.
  Uroporphyrinogen I => Coproporphyrinogen I. Uroporphyrinogen I <=> Coproporphyrinogen I + 4 CO2 (R04972, EC 4.1.1.37). Catalysed by uroporphyrinogen decarboxylase: hemE.
  Fe2+ => Fe3+. Oxygen + 4 Fe2+ + 4 H+ <=> 4 Fe3+ + 2 H2O (R00078, EC 1.16.3.1). Catalysed by bacterioferritin: bfr (BZ20_2395).
  Heme => Heme O. Heme + H2O + trans,trans-Farnesyl diphosphate <=> Heme O + Diphosphate (R07411, EC 2.5.1.141). Catalysed by heme o synthase: cyoE (BZ20_1098).
  Cob(I)alamin => Cobamide coenzyme. ATP + Cob(I)alamin <=> Triphosphate + Cobamide coenzyme (R01492, EC 2.5.1.17). Catalysed by cob(I)alamin adenosyltransferase: cobO.
  Cobinamide => Adenosyl cobinamide. ATP + Cobinamide <=> Triphosphate + Adenosyl cobinamide (R07268, EC 2.5.1.17). Catalysed by cob(I)alamin adenosyltransferase: cobO.

[Modules complete in this genome]
  Heme biosynthesis, plants and bacteria, glutamate => heme (M00121)
  Siroheme biosynthesis, glutamyl-tRNA => siroheme (M00846)
